A KEGG organism pathway
Organism: Citrus sinensis (Valencia orange) (Eukaryotes > Plants > Eudicots > Rue family) (part 5 of 13)
Genes are placed on KEGG's reference pathway by orthology. The organism may not use every step.

Reaction sequence 51:
2. 5,10-Methylenetetrahydrofolate <=> 5,10-Methenyltetrahydrofolate. 5,10-Methylenetetrahydrofolate + NADP+ <=> 5,10-Methenyltetrahydrofolate + NADPH (R01220, EC 1.5.1.5). Catalysed by methylenetetrahydrofolate dehydrogenase (NADP+) / methenyltetrahydrofolate cyclohydrolase: 102612232, 102615816, 102625176, 127901245.
3. 5,10-Methenyltetrahydrofolate <=> 10-Formyltetrahydrofolate. 5,10-Methenyltetrahydrofolate + H2O <=> 10-Formyltetrahydrofolate + H+ (R01655, EC 3.5.4.9). Catalysed by methylenetetrahydrofolate dehydrogenase (NADP+) / methenyltetrahydrofolate cyclohydrolase: 102612232, 102615816, 102625176, 127901245.
4. 10-Formyltetrahydrofolate <=> Tetrahydrofolate. Tetrahydrofolate + Formate + ATP <=> ADP + Orthophosphate + 10-Formyltetrahydrofolate (R00943, EC 6.3.4.3). Catalysed by formate--tetrahydrofolate ligase: 102616080.

Reaction sequence 52:
1. 9'-cis-Neoxanthin <=> Xanthoxin. 9'-cis-Neoxanthin + Oxygen <=> Xanthoxin + C25-Allenic-apo-aldehyde (R06952, EC 1.13.11.51). Catalysed by 9-cis-epoxycarotenoid dioxygenase: NCED (102578064), CitNCED2 (102578070), 102612016, 102612995, 102621234, 102621818.
2. New starting compound: 9-cis-Violaxanthin <=> Xanthoxin. 9-cis-Violaxanthin + Oxygen <=> Xanthoxin + C25-Epoxy-apo-aldehyde (R06953, EC 1.13.11.51). Catalysed by 9-cis-epoxycarotenoid dioxygenase: NCED, CitNCED2, 102612016, 102612995, 102621234, 102621818.
3. Xanthoxin <=> Abscisic aldehyde. Xanthoxin + NAD+ <=> Abscisic aldehyde + NADH + H+ (R06954, EC 1.1.1.288). Catalysed by xanthoxin dehydrogenase: ABA2 (102577974).
4. Abscisic aldehyde <=> Abscisate. Abscisic aldehyde + H2O + Oxygen <=> Abscisate + Hydrogen peroxide (R06957, EC 1.2.3.14). Catalysed by abscisic-aldehyde oxidase: 102577956, 102613694, 102613995.

Reaction sequence 53:
1. Phosphoenolpyruvate <=> Oxaloacetate. Reaction R00345 (102607204, 102608170, 102616036), as in step 1 of reaction sequence 37.
2. Oxaloacetate <=> (S)-Malate. (S)-Malate + NADP+ <=> Oxaloacetate + NADPH + H+ (R00343, EC 1.1.1.82). Catalysed by malate dehydrogenase (NADP+): 102622984.
3. (S)-Malate <=> Pyruvate + CO2. (S)-Malate + NADP+ <=> Pyruvate + CO2 + NADPH + H+ (R00216, EC 1.1.1.40). Catalysed by malate dehydrogenase (oxaloacetate-decarboxylating)(NADP+): 102577988, 102622357, 102626397.
4. Pyruvate <=> Phosphoenolpyruvate. Reaction R00206 (102627315), as in step 8 of reaction sequence 37.

Reaction sequence 54:
1. Glycine + Lipoylprotein <=> [Protein]-S8-aminomethyldihydrolipoyllysine + CO2 (R03425, EC 1.4.4.2). Catalysed by glycine cleavage system P protein (glycine dehydrogenase): 102627653.
2. [Protein]-S8-aminomethyldihydrolipoyllysine + Tetrahydrofolate <=> Dihydrolipoylprotein + 5,10-Methylenetetrahydrofolate + Ammonia (R04125, EC 2.1.2.10). Catalysed by glycine cleavage system T protein (aminomethyltransferase): 102624724.
3. Dihydrolipoylprotein <=> Lipoylprotein. Dihydrolipoylprotein + NAD+ <=> Lipoylprotein + NADH + H+ (R03815, EC 1.8.1.4). Catalysed by dihydrolipoyl dehydrogenase: 102624649, 102627107.
4. From the substrate of step 2: Glycine + Tetrahydrofolate <=> Ammonia + 5,10-Methylenetetrahydrofolate. Reaction R01221 (102627653, 102624649, 102627107, 102624724, 102611254, 102614363), as in step 10 of reaction sequence 14.

Reaction sequence 55:
1. 3-Methyl-2-oxobutanoic acid + Acetyl-CoA <=> alpha-Isopropylmalate. alpha-Isopropylmalate + CoA <=> Acetyl-CoA + 3-Methyl-2-oxobutanoic acid + H2O (R01213, EC 2.3.3.13). Catalysed by 2-isopropylmalate synthase: 102620455.
2. alpha-Isopropylmalate => (2R,3S)-3-Isopropylmalate. alpha-Isopropylmalate <=> 2-Isopropylmaleate + H2O (R03968, EC 4.2.1.33). Catalysed by 3-isopropylmalate/(R)-2-methylmalate dehydratase large subunit: 102613284; 3-isopropylmalate/(R)-2-methylmalate dehydratase small subunit: 102622858. Then: (2R,3S)-3-Isopropylmalate <=> 2-Isopropylmaleate + H2O (R04001, EC 4.2.1.33). Catalysed by 3-isopropylmalate/(R)-2-methylmalate dehydratase large subunit: 102613284; 3-isopropylmalate/(R)-2-methylmalate dehydratase small subunit: 102622858.
3. (2R,3S)-3-Isopropylmalate <=> 4-Methyl-2-oxopentanoate. (2R,3S)-3-Isopropylmalate + NAD+ <=> (2S)-2-Isopropyl-3-oxosuccinate + NADH + H+ (R04426, EC 1.1.1.85). Catalysed by 3-isopropylmalate dehydrogenase: 102627012. Then: 4-Methyl-2-oxopentanoate + CO2 <=> (2S)-2-Isopropyl-3-oxosuccinate (R01652). Non-enzymatic.

Reaction sequence 56 (genes listed for only part of it):
1. Acetyl-CoA <=> Malonyl-CoA. ATP + Acetyl-CoA + HCO3- <=> ADP + Orthophosphate + Malonyl-CoA (R00742, EC 6.4.1.2). Catalysed by acetyl-CoA carboxylase, biotin carboxylase subunit: 102621103; acetyl-CoA carboxylase carboxyl transferase subunit alpha: 102608822; acetyl-CoA carboxylase carboxyl transferase subunit beta: accD (4271214); acetyl-CoA carboxylase biotin carboxyl carrier protein: 102627568, 102628343; acetyl-CoA carboxylase / biotin carboxylase 1: 102618682.
2. Malonyl-CoA <=> Malonyl-[acyl-carrier protein]. Malonyl-CoA + Acyl-carrier protein <=> CoA + Malonyl-[acyl-carrier protein] (R01626, EC 2.3.1.39). Catalysed by [acyl-carrier-protein] S-malonyltransferase: 102615550.
3. From the substrate of step 1: Acetyl-CoA <=> Acetyl-[acyl-carrier protein]. Reaction R01624. No gene is listed for this step.
4. Acetyl-[acyl-carrier protein] + Malonyl-[acyl-carrier protein] <=> Acetoacetyl-[acp]. Reaction R04355 (102612001, 102612906, 102613499, 102621824, 102626302, 102627645, 102630499), as in step 1 of reaction sequence 1.
- Alternative to steps 3-4: Acetyl-CoA + Malonyl-[acyl-carrier protein] <=> Acetoacetyl-[acp]. Acetyl-CoA + Malonyl-[acyl-carrier protein] <=> Acetoacetyl-[acp] + CoA + CO2 (R10707, EC 2.3.1.180). Catalysed by 3-oxoacyl-[acyl-carrier-protein] synthase III: 102620561.

Reaction sequence 57:
1. sn-Glycerol 3-phosphate <=> 1-Acyl-sn-glycerol 3-phosphate. sn-Glycerol 3-phosphate + Acyl-CoA <=> 1-Acyl-sn-glycerol 3-phosphate + CoA (R00851, EC 2.3.1.15). Catalysed by glycerol-3-phosphate O-acyltransferase: 102607414; glycerol-3-phosphate O-acyltransferase 3/4: 102623471; glycerol-3-phosphate acyltransferase: 102614224, 102617099, 102625378, 102625594, 102627382, 102630609, 127901236.
2. 1-Acyl-sn-glycerol 3-phosphate <=> Phosphatidate. Phosphatidate + CoA <=> 1-Acyl-sn-glycerol 3-phosphate + Acyl-CoA (R02241, EC 2.3.1.51). Catalysed by 1-acyl-sn-glycerol-3-phosphate acyltransferase: 102610157; lysocardiolipin and lysophospholipid acyltransferase: 102619627, 102620434; lysophospholipid acyltransferase: 102611681; lysophosphatidic acid acyltransferase / lysophosphatidylinositol acyltransferase: 102623515, 102625993; TAG lipase / steryl ester hydrolase / phospholipase A2 / LPA acyltransferase: 102609626.
3. Phosphatidate <=> 1,2-Diacyl-sn-glycerol. Phosphatidate + H2O <=> 1,2-Diacyl-sn-glycerol + Orthophosphate (R02239, EC 3.1.3.4). Catalysed by phosphatidate phosphatase LPIN: 102612781, 102615786.
4. 1,2-Diacyl-sn-glycerol <=> Triacylglycerol. Triacylglycerol + CoA <=> 1,2-Diacyl-sn-glycerol + Acyl-CoA (R02251, EC 2.3.1.20). Catalysed by diacylglycerol O-acyltransferase 1: 102619099; diacylglycerol O-acyltransferase 2, plant: 102607304; diacylglycerol O-acyltransferase 3, plant: 102608854, 102628019; diacylglycerol/phytol O-acyltransferase: 102611338, 102612318, 102613124, 102621939.

Reaction sequence 58:
1. Octanoyl-[acp] <=> [Lipoyl-carrier protein E2]-N6-octanoyl-L-lysine. Octanoyl-[acp] + Lipoyl-carrier protein E2 <=> [Lipoyl-carrier protein E2]-N6-octanoyl-L-lysine + Acyl-carrier protein (R12427, EC 2.3.1.181). Catalysed by lipoyl(octanoyl) transferase: 102610869.
2. [Lipoyl-carrier protein E2]-N6-octanoyl-L-lysine <=> Enzyme N6-(dihydrolipoyl)lysine. [Lipoyl-carrier protein E2]-N6-octanoyl-L-lysine + [Fe-S] cluster scaffold protein carrying a [4Fe-4S]2+ cluster + 2 S-Adenosyl-L-methionine + 2 Reduced [2Fe-2S] ferredoxin + 8 H+ <=> Enzyme N6-(dihydrolipoyl)lysine + [Fe-S] cluster scaffold protein + 2 Hydrogen sulfide + 4 Fe2+ + 2 L-Methionine + 2 5'-Deoxyadenosine + 2 Oxidized [2Fe-2S] ferredoxin (R12423, EC 2.8.1.8). Catalysed by lipoyl synthase: 102612536, 102614207.
3. From the substrate of step 1: Octanoyl-[acp] <=> [Glycine cleavage system H]-N6-octanoyl-L-lysine. Octanoyl-[acp] + Glycine cleavage system H <=> [Glycine cleavage system H]-N6-octanoyl-L-lysine + Acyl-carrier protein (R12428, EC 2.3.1.181). Catalysed by lipoyl(octanoyl) transferase: 102610869; lipoyl(octanoyl) transferase 2: 102607217.
4. [Glycine cleavage system H]-N6-octanoyl-L-lysine <=> Dihydrolipoylprotein. [Glycine cleavage system H]-N6-octanoyl-L-lysine + [Fe-S] cluster scaffold protein carrying a [4Fe-4S]2+ cluster + 2 S-Adenosyl-L-methionine + 2 Reduced [2Fe-2S] ferredoxin + 8 H+ <=> Dihydrolipoylprotein + [Fe-S] cluster scaffold protein + 2 Hydrogen sulfide + 4 Fe2+ + 2 L-Methionine + 2 5'-Deoxyadenosine + 2 Oxidized [2Fe-2S] ferredoxin (R12424, EC 2.8.1.8). Catalysed by lipoyl synthase: 102612536, 102614207.

Reaction sequence 59:
1. D-Fructose 6-phosphate <=> D-Glucosamine 6-phosphate. L-Glutamine + D-Fructose 6-phosphate <=> L-Glutamate + D-Glucosamine 6-phosphate (R00768, EC 2.6.1.16). Catalysed by glutamine---fructose-6-phosphate transaminase (isomerizing): 102627277.
2. D-Glucosamine 6-phosphate <=> N-Acetyl-D-glucosamine 6-phosphate. Acetyl-CoA + D-Glucosamine 6-phosphate <=> CoA + N-Acetyl-D-glucosamine 6-phosphate (R02058, EC 2.3.1.4). Catalysed by glucosamine-phosphate N-acetyltransferase: 102624134.
3. N-Acetyl-D-glucosamine 6-phosphate <=> N-Acetyl-alpha-D-glucosamine 1-phosphate (R08193, EC 5.4.2.3). Catalysed by phosphoacetylglucosamine mutase: 102620477.
4. N-Acetyl-alpha-D-glucosamine 1-phosphate <=> UDP-N-acetyl-alpha-D-glucosamine. UTP + N-Acetyl-alpha-D-glucosamine 1-phosphate <=> Diphosphate + UDP-N-acetyl-alpha-D-glucosamine (R00416, EC 2.7.7.23). Catalysed by UDP-N-acetylglucosamine/UDP-N-acetylgalactosamine diphosphorylase: 102622725.

Reaction sequence 60:
1. Chorismate <=> Prephenate (R01715, EC 5.4.99.5). Catalysed by chorismate mutase: 102623566, 102628351.
2. Prephenate <=> L-Arogenate. Oxaloacetate + L-Arogenate <=> L-Aspartate + Prephenate (R01731, EC 2.6.1.78). Catalysed by bifunctional aspartate aminotransferase and glutamate/aspartate-prephenate aminotransferase: 102629885. Alternatively: L-Arogenate + 2-Oxoglutarate <=> Prephenate + L-Glutamate (R07276, EC 2.6.1.79). Catalysed by bifunctional aspartate aminotransferase and glutamate/aspartate-prephenate aminotransferase: 102629885.
3. L-Arogenate <=> L-Phenylalanine. L-Arogenate <=> L-Phenylalanine + H2O + CO2 (R00691, EC 4.2.1.51, 4.2.1.91). Catalysed by arogenate/prephenate dehydratase: 102607115, 102618210, 102623111, 102627211, 102627790.

Reaction sequence 61:
1. L-Ornithine <=> L-Glutamate 5-semialdehyde. L-Ornithine + 2-Oxoglutarate <=> L-Glutamate 5-semialdehyde + L-Glutamate (R00667, EC 2.6.1.13). Catalysed by ornithine--oxo-acid transaminase: 102616929.
2. L-Glutamate 5-semialdehyde <=> (S)-1-Pyrroline-5-carboxylate. L-Glutamate 5-semialdehyde <=> (S)-1-Pyrroline-5-carboxylate + H2O (R03314). Non-enzymatic.
3. (S)-1-Pyrroline-5-carboxylate <=> L-Proline. L-Proline + NAD+ <=> (S)-1-Pyrroline-5-carboxylate + NADH + H+ (R01248, EC 1.5.1.2). Catalysed by pyrroline-5-carboxylate reductase: 102613618. Alternatively: L-Proline + NADP+ <=> (S)-1-Pyrroline-5-carboxylate + NADPH + H+ (R01251, EC 1.5.1.2). Catalysed by pyrroline-5-carboxylate reductase: 102613618.
4. L-Proline <=> (S)-1-Pyrroline-5-carboxylate. L-Proline + Quinone <=> (S)-1-Pyrroline-5-carboxylate + Hydroquinone (R01253, EC 1.5.5.2). Catalysed by proline dehydrogenase: 102606965.

Reaction sequence 62:
1. 5-(2-Hydroxyethyl)-4-methylthiazole <=> 4-Methyl-5-(2-phosphooxyethyl)thiazole. ATP + 5-(2-Hydroxyethyl)-4-methylthiazole <=> ADP + 4-Methyl-5-(2-phosphooxyethyl)thiazole (R04448, EC 2.7.1.50). Catalysed by hydroxyethylthiazole kinase: 102618396.
2. New starting compound: 4-Amino-5-hydroxymethyl-2-methylpyrimidine <=> 4-Amino-2-methyl-5-(phosphooxymethyl)pyrimidine. ATP + 4-Amino-5-hydroxymethyl-2-methylpyrimidine <=> ADP + 4-Amino-2-methyl-5-(phosphooxymethyl)pyrimidine (R03471, EC 2.7.1.49). Catalysed by hydroxymethylpyrimidine kinase / phosphomethylpyrimidine kinase / thiamine-phosphate diphosphorylase: 102610242.
3. 4-Amino-2-methyl-5-(phosphooxymethyl)pyrimidine <=> 4-Amino-5-hydroxymethyl-2-methylpyrimidine diphosphate. ATP + 4-Amino-2-methyl-5-(phosphooxymethyl)pyrimidine <=> ADP + 4-Amino-5-hydroxymethyl-2-methylpyrimidine diphosphate (R04509, EC 2.7.4.7). Catalysed by hydroxymethylpyrimidine kinase / phosphomethylpyrimidine kinase / thiamine-phosphate diphosphorylase: 102610242.
4. 4-Amino-5-hydroxymethyl-2-methylpyrimidine diphosphate + 4-Methyl-5-(2-phosphooxyethyl)thiazole <=> Thiamin monophosphate. 4-Amino-5-hydroxymethyl-2-methylpyrimidine diphosphate + 4-Methyl-5-(2-phosphooxyethyl)thiazole <=> Diphosphate + Thiamin monophosphate (R03223, EC 2.5.1.3). Catalysed by hydroxymethylpyrimidine kinase / phosphomethylpyrimidine kinase / thiamine-phosphate diphosphorylase: 102610242.

Reaction sequence 63:
1. L-Tryptophan <=> Tryptamine. L-Tryptophan <=> Tryptamine + CO2 (R00685, EC 4.1.1.105, 4.1.1.28). Catalysed by aromatic-L-amino-acid/L-tryptophan decarboxylase: 102607021, 102607468, 102609487, 102609509, 102610100, 102616375, 102628190, 112497549.
2. Tryptamine <=> Serotonin. Tryptamine + [Reduced NADPH---hemoprotein reductase] + Oxygen <=> Serotonin + [Oxidized NADPH---hemoprotein reductase] + H2O (R12659, EC 1.14.14.186). Catalysed by tryptamine 5-hydroxylase: 102621800, 102628398.
3. Serotonin <=> N-Acetylserotonin. Acetyl-CoA + Serotonin <=> CoA + N-Acetylserotonin (R02911, EC 2.3.1.87). Catalysed by aralkylamine N-acetyltransferase: 102610413, 102615047.
4. N-Acetylserotonin <=> Melatonin. S-Adenosyl-L-methionine + N-Acetylserotonin <=> S-Adenosyl-L-homocysteine + Melatonin (R03130, EC 2.1.1.4). Catalysed by caffeic acid 3-O-methyltransferase / acetylserotonin O-methyltransferase / flavone 3'-O-methyltransferase: 102609664, 102609976, 102610562, 102610871, 102611981, 102612475, 102613152, 102619425, 102620276, 102620338, 102620533, 102622352, 102623037, 102623705, 102625353, 102626016, 102627175, 102629858, 102630049, 102630642, 127898632, 127900384, 127901112, 127901145, 127901524, 127901780, 127901800, 127902074; acetylserotonin O-methyltransferase, plant: 102610423, 102616902, 102619448.

Reaction sequence 64:
1. Lycopene <=> delta-Carotene (R06963, EC 5.5.1.18). Catalysed by lycopene epsilon-cyclase: 102578059.
2. delta-Carotene <=> alpha-Carotene (R06962, EC 5.5.1.19). Catalysed by lycopene beta-cyclase: CitLCYb (102578042).
3. alpha-Carotene <=> Zeinoxanthin. alpha-Carotene + 2 Reduced ferredoxin + H+ + Oxygen <=> Zeinoxanthin + 2 Oxidized ferredoxin + H2O (R07530, EC 1.14.15.24, 1.14.-.-). Catalysed by beta-carotene 3-hydroxylase: chyB (102578021), 102617763; beta-ring hydroxylase: 102620327.
4. Zeinoxanthin <=> Lutein. Zeinoxanthin + [Reduced NADPH---hemoprotein reductase] + Oxygen <=> Lutein + [Oxidized NADPH---hemoprotein reductase] + H2O (R07531, EC 1.14.14.158). Catalysed by carotenoid epsilon hydroxylase: 102625870.

Reaction sequence 65:
1. Violaxanthin <=> Antheraxanthin. Violaxanthin + Ascorbate <=> Antheraxanthin + Dehydroascorbate + H2O (R07178, EC 1.23.5.1). Catalysed by violaxanthin de-epoxidase: VDE (102577994).
2. Antheraxanthin <=> Zeaxanthin. Antheraxanthin + Ascorbate <=> Zeaxanthin + Dehydroascorbate + H2O (R07179, EC 1.23.5.1). Catalysed by violaxanthin de-epoxidase: VDE.
3. Zeaxanthin <=> Antheraxanthin. Zeaxanthin + 2 Reduced ferredoxin + 2 H+ + Oxygen <=> Antheraxanthin + 2 Oxidized ferredoxin + H2O (R06946, EC 1.14.15.21). Catalysed by zeaxanthin epoxidase: 102577984, 102619293.
4. Antheraxanthin <=> Violaxanthin. Antheraxanthin + 2 Reduced ferredoxin + 2 H+ + Oxygen <=> Violaxanthin + 2 Oxidized ferredoxin + H2O (R06947, EC 1.14.15.21). Catalysed by zeaxanthin epoxidase: 102577984, 102619293.

Reaction sequence 66:
1. Lycopene <=> gamma-Carotene (R05341, EC 5.5.1.19). Catalysed by lycopene beta-cyclase: CitLCYb.
2. gamma-Carotene <=> beta-Carotene (R03824, EC 5.5.1.19). Catalysed by lycopene beta-cyclase: CitLCYb.
3. beta-Carotene => beta-Cryptoxanthin. beta-Carotene + 2 Reduced ferredoxin + H+ + Oxygen <=> beta-Cryptoxanthin + 2 Oxidized ferredoxin + H2O (R07558, EC 1.14.15.24, 1.14.-.-). Catalysed by beta-carotene 3-hydroxylase: chyB, 102617763; beta-ring hydroxylase: 102620327.
4. beta-Cryptoxanthin => Zeaxanthin. beta-Cryptoxanthin + 2 Reduced ferredoxin + H+ + Oxygen <=> Zeaxanthin + 2 Oxidized ferredoxin + H2O (R07559, EC 1.14.15.24, 1.14.-.-). Catalysed by beta-carotene 3-hydroxylase: chyB, 102617763; beta-ring hydroxylase: 102620327.

Reaction sequence 67:
1. 3-Phospho-D-glycerate <=> 3-Phosphonooxypyruvate. 3-Phospho-D-glycerate + NAD+ <=> 3-Phosphonooxypyruvate + NADH + H+ (R01513, EC 1.1.1.95). Catalysed by D-3-phosphoglycerate dehydrogenase / 2-oxoglutarate reductase: 102609596, 102621273, 102626787.
2. 3-Phosphonooxypyruvate <=> O-Phospho-L-serine. O-Phospho-L-serine + 2-Oxoglutarate <=> 3-Phosphonooxypyruvate + L-Glutamate (R04173, EC 2.6.1.52). Catalysed by phosphoserine aminotransferase: 102627208.
3. O-Phospho-L-serine <=> L-Serine. O-Phospho-L-serine + H2O <=> L-Serine + Orthophosphate (R00582, EC 3.1.3.3). Catalysed by phosphoserine phosphatase: 102624884.

Reaction sequence 68:
1. L-Glutamate <=> 4-Aminobutanoate. L-Glutamate <=> 4-Aminobutanoate + CO2 (R00261, EC 4.1.1.15). Catalysed by glutamate decarboxylase: 102611084, 102612842.
2. 4-Aminobutanoate <=> Succinate semialdehyde. 4-Aminobutanoate + Pyruvate <=> Succinate semialdehyde + L-Alanine (R10178, EC 2.6.1.96). Catalysed by 4-aminobutyrate---pyruvate transaminase: 102624895.
3. Succinate semialdehyde <=> Succinate. Succinate semialdehyde + NAD+ + H2O <=> Succinate + NADH + H+ (R00713, EC 1.2.1.24). Catalysed by succinate-semialdehyde dehydrogenase, mitochondrial: 102625593.

Reaction sequence 69:
1. L-Methionine <=> S-Adenosyl-L-methionine. Reaction R00177 (102607487, 102609114, 102618655, 102622739), as in step 1 of reaction sequence 17.
2. S-Adenosyl-L-methionine <=> 1-Aminocyclopropane-1-carboxylate. S-Adenosyl-L-methionine <=> 1-Aminocyclopropane-1-carboxylate + 5'-Methylthioadenosine (R00179, EC 4.4.1.14). Catalysed by 1-aminocyclopropane-1-carboxylate synthase: 102611477, 102612741, 102614668; 1-aminocyclopropane-1-carboxylate synthase 1/2/6: acs1 (102614629), acs-1 (102621630), 127901526.
3. 1-Aminocyclopropane-1-carboxylate <=> Ethylene. 1-Aminocyclopropane-1-carboxylate + Ascorbate + Oxygen <=> Ethylene + Cyanide ion + Dehydroascorbate + CO2 + 2 H2O (R07214, EC 1.14.17.4). Catalysed by aminocyclopropanecarboxylate oxidase: aco-1 (102577997), 102609002, 102611528, 102622142.

Reaction sequence 70:
1. Dimethylallyl diphosphate + Isopentenyl diphosphate <=> Geranyl diphosphate. Dimethylallyl diphosphate + Isopentenyl diphosphate <=> Diphosphate + Geranyl diphosphate (R01658, EC 2.5.1.1). Catalysed by farnesyl diphosphate synthase: 102615408; geranylgeranyl diphosphate synthase, type II: 102610722, 102616261, 102627355, 102628253, 102628549, 102628942, 102629106, 102629396, 107175217, 107176745, 112497606, 127902220; geranyl diphosphate synthase: 102624826, 102625110.
2. Geranyl diphosphate + Isopentenyl diphosphate <=> trans,trans-Farnesyl diphosphate. Geranyl diphosphate + Isopentenyl diphosphate <=> Diphosphate + trans,trans-Farnesyl diphosphate (R02003, EC 2.5.1.10). Catalysed by farnesyl diphosphate synthase: 102615408; geranylgeranyl diphosphate synthase, type II: 102610722, 102616261, 102627355, 102628253, 102628549, 102628942, 102629106, 102629396, 107175217, 107176745, 112497606, 127902220.
3. trans,trans-Farnesyl diphosphate + Isopentenyl diphosphate <=> Geranylgeranyl diphosphate. trans,trans-Farnesyl diphosphate + Isopentenyl diphosphate <=> Diphosphate + Geranylgeranyl diphosphate (R02061, EC 2.5.1.29). Catalysed by geranylgeranyl diphosphate synthase, type II: 102610722, 102616261, 102627355, 102628253, 102628549, 102628942, 102629106, 102629396, 107175217, 107176745, 112497606, 127902220.

Reaction sequence 71:
1. 1D-myo-Inositol 1,3,4-trisphosphate <=> 1D-myo-Inositol 1,3,4,6-tetrakisphosphate. ATP + 1D-myo-Inositol 1,3,4-trisphosphate <=> ADP + 1D-myo-Inositol 1,3,4,6-tetrakisphosphate (R03429, EC 2.7.1.159). Catalysed by inositol-1,3,4-trisphosphate 5/6-kinase / inositol-tetrakisphosphate 1-kinase: 102618028, 102618843, 102621784, 102623644, 102629950; inositol-1,3,4-trisphosphate 5/6-kinase: 102614416.
2. 1D-myo-Inositol 1,3,4,6-tetrakisphosphate <=> 1D-myo-Inositol 1,3,4,5,6-pentakisphosphate. ATP + 1D-myo-Inositol 1,3,4,6-tetrakisphosphate <=> ADP + 1D-myo-Inositol 1,3,4,5,6-pentakisphosphate (R03478, EC 2.7.1.140). Catalysed by inositol-polyphosphate multikinase: 102615927.
3. 1D-myo-Inositol 1,3,4,5,6-pentakisphosphate <=> Phytic acid. Phytic acid + ADP <=> 1D-myo-Inositol 1,3,4,5,6-pentakisphosphate + ATP (R05202, EC 2.7.1.158). Catalysed by inositol-pentakisphosphate 2-kinase: 102620706.

Reaction sequence 72:
1. Naringenin <=> Dihydrokaempferol. Naringenin + 2-Oxoglutarate + Oxygen <=> Dihydrokaempferol + Succinate + CO2 (R02444, EC 1.14.11.9). Catalysed by naringenin 3-dioxygenase: CitF3H (102617426).
2. Dihydrokaempferol <=> cis-3,4-Leucopelargonidin. cis-3,4-Leucopelargonidin + NADP+ <=> Dihydrokaempferol + NADPH + H+ (R03123, EC 1.1.1.219). Catalysed by bifunctional dihydroflavonol 4-reductase/flavanone 4-reductase: 102578060.
3. cis-3,4-Leucopelargonidin <=> Pelargonidin. cis-3,4-Leucopelargonidin + 2-Oxoglutarate + Oxygen <=> Pelargonidin + Succinate + CO2 + 2 H2O (R04276, EC 1.14.20.4). Catalysed by anthocyanidin synthase: ANS (102577958).

Reaction sequence 73:
1. L-Glutamate <=> L-Glutamyl 5-phosphate. ATP + L-Glutamate <=> ADP + L-Glutamyl 5-phosphate (R00239, EC 2.7.2.11). Catalysed by delta-1-pyrroline-5-carboxylate synthetase: 102609124, 102619471.
2. L-Glutamyl 5-phosphate <=> L-Glutamate 5-semialdehyde. L-Glutamate 5-semialdehyde + Orthophosphate + NADP+ <=> L-Glutamyl 5-phosphate + NADPH + H+ (R03313, EC 1.2.1.41). Catalysed by delta-1-pyrroline-5-carboxylate synthetase: 102609124, 102619471.
3. L-Glutamate 5-semialdehyde <=> (S)-1-Pyrroline-5-carboxylate. L-Glutamate 5-semialdehyde <=> (S)-1-Pyrroline-5-carboxylate + H2O (R03314). Non-enzymatic.
4. (S)-1-Pyrroline-5-carboxylate <=> L-Proline. Reaction R01251 (102613618), as in step 3 of reaction sequence 61.

Reaction sequence 74:
1. Triacylglycerol <=> 1,2-Diacyl-sn-glycerol. Triacylglycerol + H2O <=> 1,2-Diacyl-sn-glycerol + Fatty acid (R02250, EC 3.1.1.3). Catalysed by TAG lipase / steryl ester hydrolase / phospholipase A2 / LPA acyltransferase: 102609626.
2. 1,2-Diacyl-sn-glycerol <=> 1-Acylglycerol. 1,2-Diacyl-sn-glycerol + H2O <=> 1-Acylglycerol + Fatty acid (R02687, EC 3.1.1.3). Catalysed by TAG lipase / steryl ester hydrolase / phospholipase A2 / LPA acyltransferase: 102609626.
3. 1-Acylglycerol <=> Glycerol. 1-Acylglycerol + H2O <=> Glycerol + Fatty acid (R01351, EC 3.1.1.23). Catalysed by acylglycerol lipase: 102616060, 102616178, 102629608, 112497141.

Reaction sequence 75:
1. Choline <=> Betaine aldehyde. Choline + Oxygen + 2 Reduced ferredoxin + 2 H+ <=> Betaine aldehyde + 2 H2O + 2 Oxidized ferredoxin (R07409, EC 1.14.15.7). Catalysed by choline monooxygenase: 102612047.
2. Betaine aldehyde <=> Betaine. Betaine aldehyde + NAD+ + H2O <=> Betaine + NADH + 2 H+ (R02565, EC 1.2.1.8). Catalysed by betaine-aldehyde dehydrogenase: 102615494; aldehyde dehydrogenase family 7 member A1: 102620491. Alternatively: Betaine aldehyde + NADP+ + H2O <=> Betaine + NADPH + 2 H+ (R02566, EC 1.2.1.8). Catalysed by betaine-aldehyde dehydrogenase: 102615494; aldehyde dehydrogenase family 7 member A1: 102620491.

Reaction sequence 76:
1. Nitrate <=> Nitrite. Nitrite + NAD+ + H2O <=> Nitrate + NADH + H+ (R00794, EC 1.7.1.1, 1.7.1.2). Catalysed by nitrate reductase (NAD(P)H): 102610866. Alternatively: Nitrite + NADP+ + H2O <=> Nitrate + NADPH + H+ (R00796, EC 1.7.1.2, 1.7.1.3). Catalysed by nitrate reductase (NAD(P)H): 102610866.
2. Nitrite <=> Ammonia. Ammonia + 2 H2O + 6 Oxidized ferredoxin <=> Nitrite + 6 Reduced ferredoxin + 6 H+ (R00790, EC 1.7.7.1). Catalysed by ferredoxin-nitrite reductase: 102616714.

Reaction sequence 77:
1. Pectin <=> Pectate. Pectin + n H2O <=> n Methanol + Pectate (R02362, EC 3.1.1.11). Catalysed by pectinesterase: PECS-2.1 (102577945), PME4 (102578034), PECS-1.1 (102578056), 102609095, 102610266, 102610921, 102611144, 102613865, 102614257, 102614454, 102614801, 102615000, 102615875, 102616355, 102620040, 102620606, 102620814, 102620872, 102621163, 102621445, 102623565, 102625023, 102625719, 102625736, 102626135, 102626311, 102627822, 102628606, 102628891, 102630292, 102630750, 107175540.
2. Pectate <=> Digalacturonate. Pectate + H2O <=> Digalacturonate + Pectate (R02360, EC 3.2.1.15). Catalysed by polygalacturonase: 102607003, 102609721, 102609776, 102611569, 102616383, 102617652, 102618118, 102620422, 102620696, 102620983, 102621263, 102621490, 102621502, 102621782, 102621826, 102622113, 102623039, 102623317, 102623906, 102628485, 107176984, 107177580, 112497086, 127898788, 127900765, 127900911, 127900912.
3. Digalacturonate <=> D-Galacturonate. Digalacturonate + H2O <=> 2 D-Galacturonate (R07413, EC 3.2.1.67). Catalysed by galacturan 1,4-alpha-galacturonidase: 102608401, 102610721, 102612871, 102614588, 102626295, 102626895, 102629774, 102630501, 102630814, 107178385.

Reaction sequence 78:
1. Ethanolamine <=> Ethanolamine phosphate. ATP + Ethanolamine <=> ADP + Ethanolamine phosphate (R01468, EC 2.7.1.82). Catalysed by ethanolamine kinase: 102623435; choline/ethanolamine kinase: 102607137, 102607633.
2. Ethanolamine phosphate <=> CDP-ethanolamine. CTP + Ethanolamine phosphate <=> Diphosphate + CDP-ethanolamine (R02038, EC 2.7.7.14). Catalysed by ethanolamine-phosphate cytidylyltransferase: 102624616, 102627517.
3. CDP-ethanolamine <=> Phosphatidylethanolamine. CDP-ethanolamine + 1,2-Diacyl-sn-glycerol <=> CMP + Phosphatidylethanolamine (R02057, EC 2.7.8.1). Catalysed by ethanolaminephosphotransferase: 102609117.

Reaction sequence 79:
1. Carbamoyl phosphate + L-Ornithine <=> L-Citrulline. Carbamoyl phosphate + L-Ornithine <=> Orthophosphate + L-Citrulline (R01398, EC 2.1.3.3). Catalysed by ornithine carbamoyltransferase: 102618690.
2. L-Citrulline + L-Aspartate <=> N-(L-Arginino)succinate. ATP + L-Citrulline + L-Aspartate <=> AMP + Diphosphate + N-(L-Arginino)succinate (R01954, EC 6.3.4.5). Catalysed by argininosuccinate synthase: 102630538.
3. N-(L-Arginino)succinate <=> L-Arginine + Fumarate. N-(L-Arginino)succinate <=> Fumarate + L-Arginine (R01086, EC 4.3.2.1). Catalysed by argininosuccinate lyase: 102618891.

Reaction sequence 80:
1. UDP-glucose <=> UDP-glucuronate. UDP-glucose + H2O + 2 NAD+ <=> UDP-glucuronate + 2 NADH + 2 H+ (R00286, EC 1.1.1.22). Catalysed by UDPglucose 6-dehydrogenase: 102613979, 102615500, 102626416.
2. UDP-glucuronate <=> UDP-D-xylose. UDP-glucuronate <=> UDP-D-xylose + CO2 (R01384, EC 4.1.1.35). Catalysed by UDP-glucuronate decarboxylase: 102611132, 102613782, 102615730, 102629297, 102630895; UDP-apiose/xylose synthase: 102613581.
3. UDP-D-xylose <=> UDP-L-arabinose. UDP-L-arabinose <=> UDP-D-xylose (R01473, EC 5.1.3.5). Catalysed by UDP-arabinose 4-epimerase: 102618628, 102629137.

Reaction sequence 81:
1. D-Glucose 1-phosphate <=> UDP-glucose. Reaction R00289 (102627594, 102631070, 102628031, 102621707), as in step 1 of reaction sequence 48.
2. UDP-glucose <=> UDP-6-sulfoquinovose. UDP-glucose + Sulfite <=> UDP-6-sulfoquinovose + H2O (R05775, EC 3.13.1.1). Catalysed by UDP-sulfoquinovose synthase: 102623436.
3. UDP-6-sulfoquinovose + 1,2-Diacyl-sn-glycerol <=> Sulfoquinovosyldiacylglycerol. UDP-6-sulfoquinovose + 1,2-Diacyl-sn-glycerol <=> Sulfoquinovosyldiacylglycerol + UDP (R06867). Catalysed by sulfoquinovosyltransferase: 102615235.

Reaction sequence 82:
1. UDP-glucose <=> UDP-4-dehydro-6-deoxy-D-glucose. UDP-glucose <=> UDP-4-dehydro-6-deoxy-D-glucose + H2O (R00293, EC 4.2.1.76). Catalysed by UDP-glucose 4,6-dehydratase: 102619504, 102622881, 102629595.
2. UDP-4-dehydro-6-deoxy-D-glucose <=> UDP-4-keto-rhamnose (R08704, EC 1.1.1.-, 5.1.3.-). Catalysed by 3,5-epimerase/4-reductase: 102628237.
3. UDP-4-keto-rhamnose <=> UDP-L-rhamnose. UDP-4-keto-rhamnose + NADPH + H+ <=> UDP-L-rhamnose + NADP+ (R08705, EC 1.1.1.-). Catalysed by 3,5-epimerase/4-reductase: 102628237.

Reaction sequence 83:
1. myo-Inositol <=> D-Glucuronate. myo-Inositol + Oxygen <=> D-Glucuronate + H2O (R01184, EC 1.13.99.1). Catalysed by inositol oxygenase: 102609099, 102618274, 102618589.
2. D-Glucuronate <=> D-Glucuronate 1-phosphate. ATP + D-Glucuronate <=> ADP + D-Glucuronate 1-phosphate (R01476, EC 2.7.1.43). Catalysed by glucuronokinase: 102612535.
3. D-Glucuronate 1-phosphate <=> UDP-glucuronate. UTP + D-Glucuronate 1-phosphate <=> Diphosphate + UDP-glucuronate (R01381, EC 2.7.7.64). Catalysed by UDP-sugar pyrophosphorylase: 102628031.

Reaction sequence 84:
1. Sulfate <=> Adenylyl sulfate. ATP + Sulfate <=> Diphosphate + Adenylyl sulfate (R00529, EC 2.7.7.4). Catalysed by 3'-phosphoadenosine 5'-phosphosulfate synthase: 102622748, 102629232.
2. Adenylyl sulfate <=> Sulfite. AMP + Sulfite + Glutathione disulfide <=> Adenylyl sulfate + 2 Glutathione (R05717, EC 1.8.4.9). Catalysed by adenylyl-sulfate reductase (glutathione): 102626298, 102626350.
3. Sulfite <=> Hydrogen sulfide. Hydrogen sulfide + 6 Oxidized ferredoxin + 3 H2O <=> Sulfite + 6 Reduced ferredoxin + 6 H+ (R00859, EC 1.8.7.1). Catalysed by sulfite reductase (ferredoxin): 102631118.

The pathway described above: Metabolic pathways - Citrus sinensis (Valencia orange)
KEGG pathway cit01100
